Phosphatidylcholine Biosynthesis PC(14:0/22:4(7Z,10Z,13Z,16Z)) (SMP0086754, PW087773)

Organism: Rattus norvegicus
Category: Metabolite Pathway / Metabolic

Steps
1. PS(14:0/22:4(7Z,10Z,13Z,16Z)) => PE(14:0/22:4(7Z,10Z,13Z,16Z)) + Carbon dioxide; catalyst: Phosphatidylserine decarboxylase proenzyme, mitochondrial (Pisd)
2. Transport: PE(14:0/22:4(7Z,10Z,13Z,16Z)) [Endoplasmic Reticulum Membrane] => PE(14:0/22:4(7Z,10Z,13Z,16Z)) [Mitochondrial membrane]
3. Transport: PE(14:0/22:4(7Z,10Z,13Z,16Z)) [Mitochondrial Inner Membrane] => PE(14:0/22:4(7Z,10Z,13Z,16Z)) [Mitochondrial membrane]
4. PE(14:0/22:4(7Z,10Z,13Z,16Z)) + S-Adenosylmethionine => S-Adenosylhomocysteine + PE-NMe(14:0/22:4(7Z,10Z,13Z,16Z)); catalyst: Phosphatidylethanolamine N-methyltransferase (Pemt)
5. PE-NMe(14:0/22:4(7Z,10Z,13Z,16Z)) + S-Adenosylmethionine => S-Adenosylhomocysteine + PE-NMe2(14:0/22:4(7Z,10Z,13Z,16Z)); catalyst: Phosphatidylethanolamine N-methyltransferase (Pemt); EC 2.1.1.71
6. PE-NMe2(14:0/22:4(7Z,10Z,13Z,16Z)) + S-Adenosylmethionine => S-Adenosylhomocysteine + PC(14:0/22:4(7Z,10Z,13Z,16Z)); catalyst: Phosphatidylethanolamine N-methyltransferase (Pemt); EC 2.1.1.71
7. Transport: PC(14:0/22:4(7Z,10Z,13Z,16Z)) [Endoplasmic Reticulum Membrane] => PC(14:0/22:4(7Z,10Z,13Z,16Z)) [Mitochondrial membrane]
8. Ethanolamine + Adenosine triphosphate => Adenosine diphosphate + Hydrogen Ion + O-Phosphoethanolamine; catalyst: Choline/ethanolamine kinase (Chka); EC 2.7.1.82
9. Cytidine triphosphate + O-Phosphoethanolamine => CDP-Ethanolamine + Pyrophosphate; catalyst: Ethanolamine-phosphate cytidylyltransferase (Pcyt2); EC 2.7.7.14
10. CDP-Ethanolamine + DG(14:0/22:4(7Z,10Z,13Z,16Z)/0:0) => Cytidine monophosphate + PE(14:0/22:4(7Z,10Z,13Z,16Z)); catalyst: Cholinephosphotransferase 1 (Chpt1)
11. Choline + Adenosine triphosphate => Adenosine diphosphate + Phosphorylcholine; catalyst: Choline/ethanolamine kinase (Chka)
12. Cytidine triphosphate + Phosphorylcholine => CDP-Choline + Pyrophosphate; catalyst: Choline-phosphate cytidylyltransferase (Pcyt1a); EC 2.7.7.15
13. DG(14:0/22:4(7Z,10Z,13Z,16Z)/0:0) + CDP-Choline => Cytidine monophosphate + PC(14:0/22:4(7Z,10Z,13Z,16Z)) + Hydrogen Ion; catalyst: Cholinephosphotransferase 1 (Chpt1)

Proteins
Phosphatidylethanolamine N-methyltransferase (Pemt, Q08388); Phosphatidylserine decarboxylase proenzyme, mitochondrial (Pisd, D3ZAW2); Choline-phosphate cytidylyltransferase A (Pcyt1a, P19836); Ethanolamine-phosphate cytidylyltransferase (Pcyt2, O88637); Choline kinase alpha (Chka, Q01134); Cholinephosphotransferase 1 (Chpt1, Q66H21)

Metabolites
Adenosine diphosphate; Adenosine triphosphate; CDP-Choline; CDP-Ethanolamine; Carbon dioxide; Choline; Cytidine monophosphate; Cytidine triphosphate; DG(14:0/22:4(7Z,10Z,13Z,16Z)/0:0); Ethanolamine; Hydrogen Ion; O-Phosphoethanolamine; PC(14:0/22:4(7Z,10Z,13Z,16Z)); PE(14:0/22:4(7Z,10Z,13Z,16Z)); PE-NMe(14:0/22:4(7Z,10Z,13Z,16Z)); PE-NMe2(14:0/22:4(7Z,10Z,13Z,16Z)); PS(14:0/22:4(7Z,10Z,13Z,16Z)); Phosphorylcholine; Pyrophosphate; S-Adenosylhomocysteine; S-Adenosylmethionine

Summary
Phosphatidylcholines (PC) are a class of phospholipids that incorporate a phosphocholine headgroup into a diacylglycerol backbone. They are the most abundant phospholipid in eukaryotic cell membranes and has both structural and signalling roles. In eukaryotes, there exist two phosphatidylcholine biosynthesis pathways: the Kennedy pathway and the methylation pathway. The Kennedy pathway begins with the direct phosphorylation of free choline into phosphocholine followed by conversion into CDP-choline and subsequently phosphatidylcholine. It is the major synthesis route in animals. The methylation pathway involves the 3 successive methylations of phosphatidylethanolamine to form phosphatidylcholine. The first reaction of the Kennedy pathway involves the cytosol-localized enzyme choline/ethanolamine kinase catalyzing the conversion of choline into phosphocholine. Second, choline-phosphate cytidylyltransferase, localized to the endoplasmic reticulum membrane, catalyzes the conversion of phosphocholine to CDP-choline. Last, choline/ethanolaminephosphotransferase catalyzes phosphatidylcholine biosynthesis from CDP-choline. It requires either magnesium or manganese ions as cofactors. A parallel Kennedy pathway forms phosphatidylethanolamine from ethanolamine - the only difference being a different enzyme, ethanolamine-phosphate cytidylyltransferase, catalyzing the second step. Phosphatidylethanolamine is also synthesized from phosphatidylserine in the mitochondrial membrane by phosphatidylserine decarboxylase. Phosphatidylethanolamine funnels into the methylation pathway in which phosphatidylethanolamine N-methyltransferase (PEMT) then catalyzes three sequential N-methylation steps to convert phosphatidylethanolamine to phosphatidylcholine. PEMT uses S-adenosyl-L-methionine as a methyl donor.

References
PMID 10493918, PMID 15489334, PMID 22673903, PMID 2166941, PMID 8381041